Model Exported from COBRA Toolbox (emilpaulitz/PCM): Water-water cycle (part 42 of 43)
Organism: an organism or community that the file does not name
1219 reactions and 68 genes.

1185. photosystem II (PSII_h_EXP_76), EC 1.10.3.9
   2 H2O, water [chloroplast] + 4 H+, proton [chloroplast] + 4 Photon [chloroplast] + 2 Plastoquinone-9 [chloroplast] + 0.00586738 prot_G00210 [chloroplast] + 0.00847227 prot_G00221 [chloroplast] + 0.0043989 prot_G00256 [chloroplast] + 0.00851752 prot_G00338 [chloroplast] + 0.00354605 prot_G00504 [chloroplast] + 0.00411388 prot_G00621 [chloroplast] + 0.00334461 prot_G00713 [chloroplast] + 0.00721216 prot_G01132 [chloroplast] + 0.0106338 prot_G01526 [chloroplast] + 0.0170967 prot_G01548 [chloroplast] + 0.0118793 prot_G01577 [chloroplast] + 0.0033811 prot_G01624 [chloroplast] + 0.00330264 prot_G01630 [chloroplast] + 0.0254697 prot_G01643 [chloroplast] + 0.0112498 prot_G01666 [chloroplast] + 0.00150243 prot_P56781 [chloroplast] + 0.0025454 prot_P56782 [chloroplast] + 0.00239724 prot_P56790 [chloroplast] + 0.00163125 prot_P60129 [chloroplast] + 0.00139477 prot_P61839 [chloroplast] + 0.00161446 prot_P62095 [chloroplast] + 0.00152104 prot_P62100 [chloroplast] + 0.00138054 prot_P62109 [chloroplast] + 0.00172321 prot_P62113 [chloroplast] => O2, oxygen [chloroplast] + 4 H+, proton [thylakoidLumen] + 2 Plastoquinol-9 [chloroplast]
   Genes: ATIshikawa_CG10010 and ATIshikawa_CG10200 and ATIshikawa_CG10640 and ATIshikawa_CG11170 and ATIshikawa_CG11190 and ATIshikawa_CG11460 and ATIshikawa_1G15610 and ATIshikawa_1G42930 and ATIshikawa_1G60460 and ATIshikawa_1G71010 and ATIshikawa_2G14360 and ATIshikawa_2G29790 and ATIshikawa_3G30240 and ATIshikawa_4G28850 and ATIshikawa_5G64990 and AtCg00070 and AtCg00080 and AtCg00220 and AtCg00300 and AtCg00550 and AtCg00560 and AtCg00570 and AtCg00690 and AtCg00700

1186. photosystem II (PSII_h_EXP_77), EC 1.10.3.9
   2 H2O, water [chloroplast] + 4 H+, proton [chloroplast] + 4 Photon [chloroplast] + 2 Plastoquinone-9 [chloroplast] + 0.00586738 prot_G00210 [chloroplast] + 0.00847227 prot_G00221 [chloroplast] + 0.0043989 prot_G00256 [chloroplast] + 0.00851752 prot_G00338 [chloroplast] + 0.00354605 prot_G00504 [chloroplast] + 0.00411388 prot_G00621 [chloroplast] + 0.00334461 prot_G00713 [chloroplast] + 0.00721216 prot_G01132 [chloroplast] + 0.0106338 prot_G01526 [chloroplast] + 0.0033811 prot_G01571 [chloroplast] + 0.0118793 prot_G01577 [chloroplast] + 0.00330264 prot_G01630 [chloroplast] + 0.0254697 prot_G01643 [chloroplast] + 0.0112498 prot_G01666 [chloroplast] + 0.0170967 prot_G01700 [chloroplast] + 0.00150243 prot_P56781 [chloroplast] + 0.0025454 prot_P56782 [chloroplast] + 0.00239724 prot_P56790 [chloroplast] + 0.00163125 prot_P60129 [chloroplast] + 0.00139477 prot_P61839 [chloroplast] + 0.00161446 prot_P62095 [chloroplast] + 0.00152104 prot_P62100 [chloroplast] + 0.00138054 prot_P62109 [chloroplast] + 0.00172321 prot_P62113 [chloroplast] => O2, oxygen [chloroplast] + 4 H+, proton [thylakoidLumen] + 2 Plastoquinol-9 [chloroplast]
   Genes: ATIshikawa_CG10010 and ATIshikawa_CG10200 and ATIshikawa_CG10640 and ATIshikawa_CG11170 and ATIshikawa_CG11180 and ATIshikawa_CG11470 and ATIshikawa_1G15610 and ATIshikawa_1G42930 and ATIshikawa_1G60460 and ATIshikawa_1G71010 and ATIshikawa_2G14360 and ATIshikawa_2G29790 and ATIshikawa_3G30240 and ATIshikawa_4G28850 and ATIshikawa_5G64990 and AtCg00070 and AtCg00080 and AtCg00220 and AtCg00300 and AtCg00550 and AtCg00560 and AtCg00570 and AtCg00690 and AtCg00700

1187. photosystem II (PSII_h_EXP_78), EC 1.10.3.9
   2 H2O, water [chloroplast] + 4 H+, proton [chloroplast] + 4 Photon [chloroplast] + 2 Plastoquinone-9 [chloroplast] + 0.00586738 prot_G00210 [chloroplast] + 0.00847227 prot_G00221 [chloroplast] + 0.0043989 prot_G00256 [chloroplast] + 0.00851752 prot_G00338 [chloroplast] + 0.00354605 prot_G00504 [chloroplast] + 0.00411388 prot_G00621 [chloroplast] + 0.00334461 prot_G00713 [chloroplast] + 0.00721216 prot_G01132 [chloroplast] + 0.0106338 prot_G01526 [chloroplast] + 0.0118793 prot_G01573 [chloroplast] + 0.0033811 prot_G01624 [chloroplast] + 0.00330264 prot_G01630 [chloroplast] + 0.0170967 prot_G01661 [chloroplast] + 0.0112498 prot_G01666 [chloroplast] + 0.0254697 prot_G01707 [chloroplast] + 0.00150243 prot_P56781 [chloroplast] + 0.0025454 prot_P56782 [chloroplast] + 0.00239724 prot_P56790 [chloroplast] + 0.00163125 prot_P60129 [chloroplast] + 0.00139477 prot_P61839 [chloroplast] + 0.00161446 prot_P62095 [chloroplast] + 0.00152104 prot_P62100 [chloroplast] + 0.00138054 prot_P62109 [chloroplast] + 0.00172321 prot_P62113 [chloroplast] => O2, oxygen [chloroplast] + 4 H+, proton [thylakoidLumen] + 2 Plastoquinol-9 [chloroplast]
   Genes: ATIshikawa_CG10200 and ATIshikawa_CG10250 and ATIshikawa_CG10510 and ATIshikawa_CG11170 and ATIshikawa_CG11190 and ATIshikawa_CG11340 and ATIshikawa_1G15610 and ATIshikawa_1G42930 and ATIshikawa_1G60460 and ATIshikawa_1G71010 and ATIshikawa_2G14360 and ATIshikawa_2G29790 and ATIshikawa_3G30240 and ATIshikawa_4G28850 and ATIshikawa_5G64990 and AtCg00070 and AtCg00080 and AtCg00220 and AtCg00300 and AtCg00550 and AtCg00560 and AtCg00570 and AtCg00690 and AtCg00700

1188. photosystem II (PSII_h_EXP_79), EC 1.10.3.9
   2 H2O, water [chloroplast] + 4 H+, proton [chloroplast] + 4 Photon [chloroplast] + 2 Plastoquinone-9 [chloroplast] + 0.00586738 prot_G00210 [chloroplast] + 0.00847227 prot_G00221 [chloroplast] + 0.0043989 prot_G00256 [chloroplast] + 0.00851752 prot_G00338 [chloroplast] + 0.00354605 prot_G00504 [chloroplast] + 0.00411388 prot_G00621 [chloroplast] + 0.00334461 prot_G00713 [chloroplast] + 0.00721216 prot_G01132 [chloroplast] + 0.0106338 prot_G01526 [chloroplast] + 0.0118793 prot_G01573 [chloroplast] + 0.00330264 prot_G01630 [chloroplast] + 0.0112498 prot_G01666 [chloroplast] + 0.0170967 prot_G01700 [chloroplast] + 0.0033811 prot_G01706 [chloroplast] + 0.0254697 prot_G01707 [chloroplast] + 0.00150243 prot_P56781 [chloroplast] + 0.0025454 prot_P56782 [chloroplast] + 0.00239724 prot_P56790 [chloroplast] + 0.00163125 prot_P60129 [chloroplast] + 0.00139477 prot_P61839 [chloroplast] + 0.00161446 prot_P62095 [chloroplast] + 0.00152104 prot_P62100 [chloroplast] + 0.00138054 prot_P62109 [chloroplast] + 0.00172321 prot_P62113 [chloroplast] => O2, oxygen [chloroplast] + 4 H+, proton [thylakoidLumen] + 2 Plastoquinol-9 [chloroplast]
   Genes: ATIshikawa_CG10200 and ATIshikawa_CG10250 and ATIshikawa_CG10510 and ATIshikawa_CG11170 and ATIshikawa_CG11180 and ATIshikawa_CG11350 and ATIshikawa_1G15610 and ATIshikawa_1G42930 and ATIshikawa_1G60460 and ATIshikawa_1G71010 and ATIshikawa_2G14360 and ATIshikawa_2G29790 and ATIshikawa_3G30240 and ATIshikawa_4G28850 and ATIshikawa_5G64990 and AtCg00070 and AtCg00080 and AtCg00220 and AtCg00300 and AtCg00550 and AtCg00560 and AtCg00570 and AtCg00690 and AtCg00700

1189. photosystem II (PSII_h_EXP_8), EC 1.10.3.9
   2 H2O, water [chloroplast] + 4 H+, proton [chloroplast] + 4 Photon [chloroplast] + 2 Plastoquinone-9 [chloroplast] + 0.00586738 prot_G00210 [chloroplast] + 0.00847227 prot_G00221 [chloroplast] + 0.0043989 prot_G00256 [chloroplast] + 0.00851752 prot_G00338 [chloroplast] + 0.00354605 prot_G00504 [chloroplast] + 0.00411388 prot_G00621 [chloroplast] + 0.00334461 prot_G00713 [chloroplast] + 0.00721216 prot_G01132 [chloroplast] + 0.0106338 prot_G01526 [chloroplast] + 0.0170967 prot_G01548 [chloroplast] + 0.0263364 prot_G01553 [chloroplast] + 0.0033811 prot_G01571 [chloroplast] + 0.0118793 prot_G01577 [chloroplast] + 0.00330264 prot_G01630 [chloroplast] + 0.0112498 prot_G01666 [chloroplast] + 0.00150243 prot_P56781 [chloroplast] + 0.0025454 prot_P56782 [chloroplast] + 0.00239724 prot_P56790 [chloroplast] + 0.00163125 prot_P60129 [chloroplast] + 0.00139477 prot_P61839 [chloroplast] + 0.00161446 prot_P62095 [chloroplast] + 0.00152104 prot_P62100 [chloroplast] + 0.00138054 prot_P62109 [chloroplast] + 0.00172321 prot_P62113 [chloroplast] => O2, oxygen [chloroplast] + 4 H+, proton [thylakoidLumen] + 2 Plastoquinol-9 [chloroplast]
   Genes: ATIshikawa_CG10010 and ATIshikawa_CG10200 and ATIshikawa_CG10790 and ATIshikawa_CG11170 and ATIshikawa_CG11460 and ATIshikawa_CG11470 and ATIshikawa_1G15610 and ATIshikawa_1G42930 and ATIshikawa_1G60460 and ATIshikawa_1G71010 and ATIshikawa_2G14360 and ATIshikawa_2G29790 and ATIshikawa_3G30240 and ATIshikawa_4G28850 and ATIshikawa_5G64990 and AtCg00070 and AtCg00080 and AtCg00220 and AtCg00300 and AtCg00550 and AtCg00560 and AtCg00570 and AtCg00690 and AtCg00700

1190. photosystem II (PSII_h_EXP_80), EC 1.10.3.9
   2 H2O, water [chloroplast] + 4 H+, proton [chloroplast] + 4 Photon [chloroplast] + 2 Plastoquinone-9 [chloroplast] + 0.00586738 prot_G00210 [chloroplast] + 0.00847227 prot_G00221 [chloroplast] + 0.0043989 prot_G00256 [chloroplast] + 0.00851752 prot_G00338 [chloroplast] + 0.00354605 prot_G00504 [chloroplast] + 0.00411388 prot_G00621 [chloroplast] + 0.00334461 prot_G00713 [chloroplast] + 0.00721216 prot_G01132 [chloroplast] + 0.0106338 prot_G01526 [chloroplast] + 0.0170967 prot_G01548 [chloroplast] + 0.0033811 prot_G01571 [chloroplast] + 0.0109669 prot_G01615 [chloroplast] + 0.00330264 prot_G01630 [chloroplast] + 0.0112498 prot_G01666 [chloroplast] + 0.0118793 prot_G01703 [chloroplast] + 0.00150243 prot_P56781 [chloroplast] + 0.0025454 prot_P56782 [chloroplast] + 0.00239724 prot_P56790 [chloroplast] + 0.00163125 prot_P60129 [chloroplast] + 0.00139477 prot_P61839 [chloroplast] + 0.00161446 prot_P62095 [chloroplast] + 0.00152104 prot_P62100 [chloroplast] + 0.00138054 prot_P62109 [chloroplast] + 0.00172321 prot_P62113 [chloroplast] => O2, oxygen [chloroplast] + 4 H+, proton [thylakoidLumen] + 2 Plastoquinol-9 [chloroplast]
   Genes: ATIshikawa_CG10140 and ATIshikawa_CG10200 and ATIshikawa_CG10210 and ATIshikawa_CG11170 and ATIshikawa_CG11460 and ATIshikawa_CG11470 and ATIshikawa_1G15610 and ATIshikawa_1G42930 and ATIshikawa_1G60460 and ATIshikawa_1G71010 and ATIshikawa_2G14360 and ATIshikawa_2G29790 and ATIshikawa_3G30240 and ATIshikawa_4G28850 and ATIshikawa_5G64990 and AtCg00070 and AtCg00080 and AtCg00220 and AtCg00300 and AtCg00550 and AtCg00560 and AtCg00570 and AtCg00690 and AtCg00700

1191. photosystem II (PSII_h_EXP_81), EC 1.10.3.9
   2 H2O, water [chloroplast] + 4 H+, proton [chloroplast] + 4 Photon [chloroplast] + 2 Plastoquinone-9 [chloroplast] + 0.00586738 prot_G00210 [chloroplast] + 0.00847227 prot_G00221 [chloroplast] + 0.0043989 prot_G00256 [chloroplast] + 0.00851752 prot_G00338 [chloroplast] + 0.00354605 prot_G00504 [chloroplast] + 0.00411388 prot_G00621 [chloroplast] + 0.00334461 prot_G00713 [chloroplast] + 0.00721216 prot_G01132 [chloroplast] + 0.0106338 prot_G01526 [chloroplast] + 0.0170967 prot_G01548 [chloroplast] + 0.0118793 prot_G01573 [chloroplast] + 0.0109669 prot_G01615 [chloroplast] + 0.00330264 prot_G01630 [chloroplast] + 0.0112498 prot_G01666 [chloroplast] + 0.0033811 prot_G01706 [chloroplast] + 0.00150243 prot_P56781 [chloroplast] + 0.0025454 prot_P56782 [chloroplast] + 0.00239724 prot_P56790 [chloroplast] + 0.00163125 prot_P60129 [chloroplast] + 0.00139477 prot_P61839 [chloroplast] + 0.00161446 prot_P62095 [chloroplast] + 0.00152104 prot_P62100 [chloroplast] + 0.00138054 prot_P62109 [chloroplast] + 0.00172321 prot_P62113 [chloroplast] => O2, oxygen [chloroplast] + 4 H+, proton [thylakoidLumen] + 2 Plastoquinol-9 [chloroplast]
   Genes: ATIshikawa_CG10200 and ATIshikawa_CG10210 and ATIshikawa_CG10250 and ATIshikawa_CG11170 and ATIshikawa_CG11350 and ATIshikawa_CG11460 and ATIshikawa_1G15610 and ATIshikawa_1G42930 and ATIshikawa_1G60460 and ATIshikawa_1G71010 and ATIshikawa_2G14360 and ATIshikawa_2G29790 and ATIshikawa_3G30240 and ATIshikawa_4G28850 and ATIshikawa_5G64990 and AtCg00070 and AtCg00080 and AtCg00220 and AtCg00300 and AtCg00550 and AtCg00560 and AtCg00570 and AtCg00690 and AtCg00700

1192. photosystem II (PSII_h_EXP_82), EC 1.10.3.9
   2 H2O, water [chloroplast] + 4 H+, proton [chloroplast] + 4 Photon [chloroplast] + 2 Plastoquinone-9 [chloroplast] + 0.00586738 prot_G00210 [chloroplast] + 0.00847227 prot_G00221 [chloroplast] + 0.0043989 prot_G00256 [chloroplast] + 0.00851752 prot_G00338 [chloroplast] + 0.00354605 prot_G00504 [chloroplast] + 0.00411388 prot_G00621 [chloroplast] + 0.00334461 prot_G00713 [chloroplast] + 0.00721216 prot_G01132 [chloroplast] + 0.0106338 prot_G01526 [chloroplast] + 0.0033811 prot_G01571 [chloroplast] + 0.0118793 prot_G01573 [chloroplast] + 0.0109669 prot_G01615 [chloroplast] + 0.00330264 prot_G01630 [chloroplast] + 0.0170967 prot_G01661 [chloroplast] + 0.0112498 prot_G01666 [chloroplast] + 0.00150243 prot_P56781 [chloroplast] + 0.0025454 prot_P56782 [chloroplast] + 0.00239724 prot_P56790 [chloroplast] + 0.00163125 prot_P60129 [chloroplast] + 0.00139477 prot_P61839 [chloroplast] + 0.00161446 prot_P62095 [chloroplast] + 0.00152104 prot_P62100 [chloroplast] + 0.00138054 prot_P62109 [chloroplast] + 0.00172321 prot_P62113 [chloroplast] => O2, oxygen [chloroplast] + 4 H+, proton [thylakoidLumen] + 2 Plastoquinol-9 [chloroplast]
   Genes: ATIshikawa_CG10200 and ATIshikawa_CG10210 and ATIshikawa_CG10250 and ATIshikawa_CG11170 and ATIshikawa_CG11340 and ATIshikawa_CG11470 and ATIshikawa_1G15610 and ATIshikawa_1G42930 and ATIshikawa_1G60460 and ATIshikawa_1G71010 and ATIshikawa_2G14360 and ATIshikawa_2G29790 and ATIshikawa_3G30240 and ATIshikawa_4G28850 and ATIshikawa_5G64990 and AtCg00070 and AtCg00080 and AtCg00220 and AtCg00300 and AtCg00550 and AtCg00560 and AtCg00570 and AtCg00690 and AtCg00700

1193. photosystem II (PSII_h_EXP_83), EC 1.10.3.9
   2 H2O, water [chloroplast] + 4 H+, proton [chloroplast] + 4 Photon [chloroplast] + 2 Plastoquinone-9 [chloroplast] + 0.00586738 prot_G00210 [chloroplast] + 0.00847227 prot_G00221 [chloroplast] + 0.0043989 prot_G00256 [chloroplast] + 0.00851752 prot_G00338 [chloroplast] + 0.00354605 prot_G00504 [chloroplast] + 0.00411388 prot_G00621 [chloroplast] + 0.00334461 prot_G00713 [chloroplast] + 0.00721216 prot_G01132 [chloroplast] + 0.0106338 prot_G01526 [chloroplast] + 0.00330264 prot_G01630 [chloroplast] + 0.0254391 prot_G01638 [chloroplast] + 0.0170967 prot_G01661 [chloroplast] + 0.0112498 prot_G01666 [chloroplast] + 0.0118793 prot_G01703 [chloroplast] + 0.0033811 prot_G01706 [chloroplast] + 0.00150243 prot_P56781 [chloroplast] + 0.0025454 prot_P56782 [chloroplast] + 0.00239724 prot_P56790 [chloroplast] + 0.00163125 prot_P60129 [chloroplast] + 0.00139477 prot_P61839 [chloroplast] + 0.00161446 prot_P62095 [chloroplast] + 0.00152104 prot_P62100 [chloroplast] + 0.00138054 prot_P62109 [chloroplast] + 0.00172321 prot_P62113 [chloroplast] => O2, oxygen [chloroplast] + 4 H+, proton [thylakoidLumen] + 2 Plastoquinol-9 [chloroplast]
   Genes: ATIshikawa_CG10140 and ATIshikawa_CG10200 and ATIshikawa_CG10440 and ATIshikawa_CG11170 and ATIshikawa_CG11340 and ATIshikawa_CG11350 and ATIshikawa_1G15610 and ATIshikawa_1G42930 and ATIshikawa_1G60460 and ATIshikawa_1G71010 and ATIshikawa_2G14360 and ATIshikawa_2G29790 and ATIshikawa_3G30240 and ATIshikawa_4G28850 and ATIshikawa_5G64990 and AtCg00070 and AtCg00080 and AtCg00220 and AtCg00300 and AtCg00550 and AtCg00560 and AtCg00570 and AtCg00690 and AtCg00700

1194. photosystem II (PSII_h_EXP_84), EC 1.10.3.9
   2 H2O, water [chloroplast] + 4 H+, proton [chloroplast] + 4 Photon [chloroplast] + 2 Plastoquinone-9 [chloroplast] + 0.00586738 prot_G00210 [chloroplast] + 0.00847227 prot_G00221 [chloroplast] + 0.0043989 prot_G00256 [chloroplast] + 0.00851752 prot_G00338 [chloroplast] + 0.00354605 prot_G00504 [chloroplast] + 0.00411388 prot_G00621 [chloroplast] + 0.00334461 prot_G00713 [chloroplast] + 0.00721216 prot_G01132 [chloroplast] + 0.0106338 prot_G01526 [chloroplast] + 0.0118793 prot_G01573 [chloroplast] + 0.0033811 prot_G01624 [chloroplast] + 0.00330264 prot_G01630 [chloroplast] + 0.0254697 prot_G01643 [chloroplast] + 0.0112498 prot_G01666 [chloroplast] + 0.0170967 prot_G01700 [chloroplast] + 0.00150243 prot_P56781 [chloroplast] + 0.0025454 prot_P56782 [chloroplast] + 0.00239724 prot_P56790 [chloroplast] + 0.00163125 prot_P60129 [chloroplast] + 0.00139477 prot_P61839 [chloroplast] + 0.00161446 prot_P62095 [chloroplast] + 0.00152104 prot_P62100 [chloroplast] + 0.00138054 prot_P62109 [chloroplast] + 0.00172321 prot_P62113 [chloroplast] => O2, oxygen [chloroplast] + 4 H+, proton [thylakoidLumen] + 2 Plastoquinol-9 [chloroplast]
   Genes: ATIshikawa_CG10200 and ATIshikawa_CG10250 and ATIshikawa_CG10640 and ATIshikawa_CG11170 and ATIshikawa_CG11180 and ATIshikawa_CG11190 and ATIshikawa_1G15610 and ATIshikawa_1G42930 and ATIshikawa_1G60460 and ATIshikawa_1G71010 and ATIshikawa_2G14360 and ATIshikawa_2G29790 and ATIshikawa_3G30240 and ATIshikawa_4G28850 and ATIshikawa_5G64990 and AtCg00070 and AtCg00080 and AtCg00220 and AtCg00300 and AtCg00550 and AtCg00560 and AtCg00570 and AtCg00690 and AtCg00700

1195. photosystem II (PSII_h_EXP_85), EC 1.10.3.9
   2 H2O, water [chloroplast] + 4 H+, proton [chloroplast] + 4 Photon [chloroplast] + 2 Plastoquinone-9 [chloroplast] + 0.00586738 prot_G00210 [chloroplast] + 0.00847227 prot_G00221 [chloroplast] + 0.0043989 prot_G00256 [chloroplast] + 0.00851752 prot_G00338 [chloroplast] + 0.00354605 prot_G00504 [chloroplast] + 0.00411388 prot_G00621 [chloroplast] + 0.00334461 prot_G00713 [chloroplast] + 0.00721216 prot_G01132 [chloroplast] + 0.0106338 prot_G01526 [chloroplast] + 0.0170967 prot_G01548 [chloroplast] + 0.0118793 prot_G01577 [chloroplast] + 0.00330264 prot_G01630 [chloroplast] + 0.0254391 prot_G01638 [chloroplast] + 0.0112498 prot_G01666 [chloroplast] + 0.0033811 prot_G01706 [chloroplast] + 0.00150243 prot_P56781 [chloroplast] + 0.0025454 prot_P56782 [chloroplast] + 0.00239724 prot_P56790 [chloroplast] + 0.00163125 prot_P60129 [chloroplast] + 0.00139477 prot_P61839 [chloroplast] + 0.00161446 prot_P62095 [chloroplast] + 0.00152104 prot_P62100 [chloroplast] + 0.00138054 prot_P62109 [chloroplast] + 0.00172321 prot_P62113 [chloroplast] => O2, oxygen [chloroplast] + 4 H+, proton [thylakoidLumen] + 2 Plastoquinol-9 [chloroplast]
   Genes: ATIshikawa_CG10010 and ATIshikawa_CG10200 and ATIshikawa_CG10440 and ATIshikawa_CG11170 and ATIshikawa_CG11350 and ATIshikawa_CG11460 and ATIshikawa_1G15610 and ATIshikawa_1G42930 and ATIshikawa_1G60460 and ATIshikawa_1G71010 and ATIshikawa_2G14360 and ATIshikawa_2G29790 and ATIshikawa_3G30240 and ATIshikawa_4G28850 and ATIshikawa_5G64990 and AtCg00070 and AtCg00080 and AtCg00220 and AtCg00300 and AtCg00550 and AtCg00560 and AtCg00570 and AtCg00690 and AtCg00700

1196. photosystem II (PSII_h_EXP_86), EC 1.10.3.9
   2 H2O, water [chloroplast] + 4 H+, proton [chloroplast] + 4 Photon [chloroplast] + 2 Plastoquinone-9 [chloroplast] + 0.00586738 prot_G00210 [chloroplast] + 0.00847227 prot_G00221 [chloroplast] + 0.0043989 prot_G00256 [chloroplast] + 0.00851752 prot_G00338 [chloroplast] + 0.00354605 prot_G00504 [chloroplast] + 0.00411388 prot_G00621 [chloroplast] + 0.00334461 prot_G00713 [chloroplast] + 0.00721216 prot_G01132 [chloroplast] + 0.0106338 prot_G01526 [chloroplast] + 0.0033811 prot_G01571 [chloroplast] + 0.0118793 prot_G01577 [chloroplast] + 0.00330264 prot_G01630 [chloroplast] + 0.0254391 prot_G01638 [chloroplast] + 0.0170967 prot_G01661 [chloroplast] + 0.0112498 prot_G01666 [chloroplast] + 0.00150243 prot_P56781 [chloroplast] + 0.0025454 prot_P56782 [chloroplast] + 0.00239724 prot_P56790 [chloroplast] + 0.00163125 prot_P60129 [chloroplast] + 0.00139477 prot_P61839 [chloroplast] + 0.00161446 prot_P62095 [chloroplast] + 0.00152104 prot_P62100 [chloroplast] + 0.00138054 prot_P62109 [chloroplast] + 0.00172321 prot_P62113 [chloroplast] => O2, oxygen [chloroplast] + 4 H+, proton [thylakoidLumen] + 2 Plastoquinol-9 [chloroplast]
   Genes: ATIshikawa_CG10010 and ATIshikawa_CG10200 and ATIshikawa_CG10440 and ATIshikawa_CG11170 and ATIshikawa_CG11340 and ATIshikawa_CG11470 and ATIshikawa_1G15610 and ATIshikawa_1G42930 and ATIshikawa_1G60460 and ATIshikawa_1G71010 and ATIshikawa_2G14360 and ATIshikawa_2G29790 and ATIshikawa_3G30240 and ATIshikawa_4G28850 and ATIshikawa_5G64990 and AtCg00070 and AtCg00080 and AtCg00220 and AtCg00300 and AtCg00550 and AtCg00560 and AtCg00570 and AtCg00690 and AtCg00700

1197. photosystem II (PSII_h_EXP_87), EC 1.10.3.9
   2 H2O, water [chloroplast] + 4 H+, proton [chloroplast] + 4 Photon [chloroplast] + 2 Plastoquinone-9 [chloroplast] + 0.00586738 prot_G00210 [chloroplast] + 0.00847227 prot_G00221 [chloroplast] + 0.0043989 prot_G00256 [chloroplast] + 0.00851752 prot_G00338 [chloroplast] + 0.00354605 prot_G00504 [chloroplast] + 0.00411388 prot_G00621 [chloroplast] + 0.00334461 prot_G00713 [chloroplast] + 0.00721216 prot_G01132 [chloroplast] + 0.0106338 prot_G01526 [chloroplast] + 0.0170967 prot_G01548 [chloroplast] + 0.0254697 prot_G01602 [chloroplast] + 0.00330264 prot_G01630 [chloroplast] + 0.0112498 prot_G01666 [chloroplast] + 0.0118793 prot_G01703 [chloroplast] + 0.0033811 prot_G01706 [chloroplast] + 0.00150243 prot_P56781 [chloroplast] + 0.0025454 prot_P56782 [chloroplast] + 0.00239724 prot_P56790 [chloroplast] + 0.00163125 prot_P60129 [chloroplast] + 0.00139477 prot_P61839 [chloroplast] + 0.00161446 prot_P62095 [chloroplast] + 0.00152104 prot_P62100 [chloroplast] + 0.00138054 prot_P62109 [chloroplast] + 0.00172321 prot_P62113 [chloroplast] => O2, oxygen [chloroplast] + 4 H+, proton [thylakoidLumen] + 2 Plastoquinol-9 [chloroplast]
   Genes: ATIshikawa_CG10140 and ATIshikawa_CG10200 and ATIshikawa_CG10300 and ATIshikawa_CG11170 and ATIshikawa_CG11350 and ATIshikawa_CG11460 and ATIshikawa_1G15610 and ATIshikawa_1G42930 and ATIshikawa_1G60460 and ATIshikawa_1G71010 and ATIshikawa_2G14360 and ATIshikawa_2G29790 and ATIshikawa_3G30240 and ATIshikawa_4G28850 and ATIshikawa_5G64990 and AtCg00070 and AtCg00080 and AtCg00220 and AtCg00300 and AtCg00550 and AtCg00560 and AtCg00570 and AtCg00690 and AtCg00700

1198. photosystem II (PSII_h_EXP_88), EC 1.10.3.9
   2 H2O, water [chloroplast] + 4 H+, proton [chloroplast] + 4 Photon [chloroplast] + 2 Plastoquinone-9 [chloroplast] + 0.00586738 prot_G00210 [chloroplast] + 0.00847227 prot_G00221 [chloroplast] + 0.0043989 prot_G00256 [chloroplast] + 0.00851752 prot_G00338 [chloroplast] + 0.00354605 prot_G00504 [chloroplast] + 0.00411388 prot_G00621 [chloroplast] + 0.00334461 prot_G00713 [chloroplast] + 0.00721216 prot_G01132 [chloroplast] + 0.0106338 prot_G01526 [chloroplast] + 0.0033811 prot_G01571 [chloroplast] + 0.0254697 prot_G01602 [chloroplast] + 0.00330264 prot_G01630 [chloroplast] + 0.0170967 prot_G01661 [chloroplast] + 0.0112498 prot_G01666 [chloroplast] + 0.0118793 prot_G01703 [chloroplast] + 0.00150243 prot_P56781 [chloroplast] + 0.0025454 prot_P56782 [chloroplast] + 0.00239724 prot_P56790 [chloroplast] + 0.00163125 prot_P60129 [chloroplast] + 0.00139477 prot_P61839 [chloroplast] + 0.00161446 prot_P62095 [chloroplast] + 0.00152104 prot_P62100 [chloroplast] + 0.00138054 prot_P62109 [chloroplast] + 0.00172321 prot_P62113 [chloroplast] => O2, oxygen [chloroplast] + 4 H+, proton [thylakoidLumen] + 2 Plastoquinol-9 [chloroplast]
   Genes: ATIshikawa_CG10140 and ATIshikawa_CG10200 and ATIshikawa_CG10300 and ATIshikawa_CG11170 and ATIshikawa_CG11340 and ATIshikawa_CG11470 and ATIshikawa_1G15610 and ATIshikawa_1G42930 and ATIshikawa_1G60460 and ATIshikawa_1G71010 and ATIshikawa_2G14360 and ATIshikawa_2G29790 and ATIshikawa_3G30240 and ATIshikawa_4G28850 and ATIshikawa_5G64990 and AtCg00070 and AtCg00080 and AtCg00220 and AtCg00300 and AtCg00550 and AtCg00560 and AtCg00570 and AtCg00690 and AtCg00700

1199. photosystem II (PSII_h_EXP_89), EC 1.10.3.9
   2 H2O, water [chloroplast] + 4 H+, proton [chloroplast] + 4 Photon [chloroplast] + 2 Plastoquinone-9 [chloroplast] + 0.00586738 prot_G00210 [chloroplast] + 0.00847227 prot_G00221 [chloroplast] + 0.0043989 prot_G00256 [chloroplast] + 0.00851752 prot_G00338 [chloroplast] + 0.00354605 prot_G00504 [chloroplast] + 0.00411388 prot_G00621 [chloroplast] + 0.00334461 prot_G00713 [chloroplast] + 0.00721216 prot_G01132 [chloroplast] + 0.0106338 prot_G01526 [chloroplast] + 0.0118793 prot_G01573 [chloroplast] + 0.0254697 prot_G01602 [chloroplast] + 0.00330264 prot_G01630 [chloroplast] + 0.0170967 prot_G01661 [chloroplast] + 0.0112498 prot_G01666 [chloroplast] + 0.0033811 prot_G01706 [chloroplast] + 0.00150243 prot_P56781 [chloroplast] + 0.0025454 prot_P56782 [chloroplast] + 0.00239724 prot_P56790 [chloroplast] + 0.00163125 prot_P60129 [chloroplast] + 0.00139477 prot_P61839 [chloroplast] + 0.00161446 prot_P62095 [chloroplast] + 0.00152104 prot_P62100 [chloroplast] + 0.00138054 prot_P62109 [chloroplast] + 0.00172321 prot_P62113 [chloroplast] => O2, oxygen [chloroplast] + 4 H+, proton [thylakoidLumen] + 2 Plastoquinol-9 [chloroplast]
   Genes: ATIshikawa_CG10200 and ATIshikawa_CG10250 and ATIshikawa_CG10300 and ATIshikawa_CG11170 and ATIshikawa_CG11340 and ATIshikawa_CG11350 and ATIshikawa_1G15610 and ATIshikawa_1G42930 and ATIshikawa_1G60460 and ATIshikawa_1G71010 and ATIshikawa_2G14360 and ATIshikawa_2G29790 and ATIshikawa_3G30240 and ATIshikawa_4G28850 and ATIshikawa_5G64990 and AtCg00070 and AtCg00080 and AtCg00220 and AtCg00300 and AtCg00550 and AtCg00560 and AtCg00570 and AtCg00690 and AtCg00700

1200. photosystem II (PSII_h_EXP_9), EC 1.10.3.9
   2 H2O, water [chloroplast] + 4 H+, proton [chloroplast] + 4 Photon [chloroplast] + 2 Plastoquinone-9 [chloroplast] + 0.00586738 prot_G00210 [chloroplast] + 0.00847227 prot_G00221 [chloroplast] + 0.0043989 prot_G00256 [chloroplast] + 0.00851752 prot_G00338 [chloroplast] + 0.00354605 prot_G00504 [chloroplast] + 0.00411388 prot_G00621 [chloroplast] + 0.00334461 prot_G00713 [chloroplast] + 0.00721216 prot_G01132 [chloroplast] + 0.0106338 prot_G01526 [chloroplast] + 0.0170967 prot_G01548 [chloroplast] + 0.0033811 prot_G01571 [chloroplast] + 0.00330264 prot_G01630 [chloroplast] + 0.0254697 prot_G01643 [chloroplast] + 0.0112498 prot_G01666 [chloroplast] + 0.0118793 prot_G01703 [chloroplast] + 0.00150243 prot_P56781 [chloroplast] + 0.0025454 prot_P56782 [chloroplast] + 0.00239724 prot_P56790 [chloroplast] + 0.00163125 prot_P60129 [chloroplast] + 0.00139477 prot_P61839 [chloroplast] + 0.00161446 prot_P62095 [chloroplast] + 0.00152104 prot_P62100 [chloroplast] + 0.00138054 prot_P62109 [chloroplast] + 0.00172321 prot_P62113 [chloroplast] => O2, oxygen [chloroplast] + 4 H+, proton [thylakoidLumen] + 2 Plastoquinol-9 [chloroplast]
   Genes: ATIshikawa_CG10140 and ATIshikawa_CG10200 and ATIshikawa_CG10640 and ATIshikawa_CG11170 and ATIshikawa_CG11460 and ATIshikawa_CG11470 and ATIshikawa_1G15610 and ATIshikawa_1G42930 and ATIshikawa_1G60460 and ATIshikawa_1G71010 and ATIshikawa_2G14360 and ATIshikawa_2G29790 and ATIshikawa_3G30240 and ATIshikawa_4G28850 and ATIshikawa_5G64990 and AtCg00070 and AtCg00080 and AtCg00220 and AtCg00300 and AtCg00550 and AtCg00560 and AtCg00570 and AtCg00690 and AtCg00700

1201. photosystem II (PSII_h_EXP_90), EC 1.10.3.9
   2 H2O, water [chloroplast] + 4 H+, proton [chloroplast] + 4 Photon [chloroplast] + 2 Plastoquinone-9 [chloroplast] + 0.00586738 prot_G00210 [chloroplast] + 0.00847227 prot_G00221 [chloroplast] + 0.0043989 prot_G00256 [chloroplast] + 0.00851752 prot_G00338 [chloroplast] + 0.00354605 prot_G00504 [chloroplast] + 0.00411388 prot_G00621 [chloroplast] + 0.00334461 prot_G00713 [chloroplast] + 0.00721216 prot_G01132 [chloroplast] + 0.0106338 prot_G01526 [chloroplast] + 0.0170967 prot_G01548 [chloroplast] + 0.0033811 prot_G01571 [chloroplast] + 0.0118793 prot_G01577 [chloroplast] + 0.0254697 prot_G01602 [chloroplast] + 0.00330264 prot_G01630 [chloroplast] + 0.0112498 prot_G01666 [chloroplast] + 0.00150243 prot_P56781 [chloroplast] + 0.0025454 prot_P56782 [chloroplast] + 0.00239724 prot_P56790 [chloroplast] + 0.00163125 prot_P60129 [chloroplast] + 0.00139477 prot_P61839 [chloroplast] + 0.00161446 prot_P62095 [chloroplast] + 0.00152104 prot_P62100 [chloroplast] + 0.00138054 prot_P62109 [chloroplast] + 0.00172321 prot_P62113 [chloroplast] => O2, oxygen [chloroplast] + 4 H+, proton [thylakoidLumen] + 2 Plastoquinol-9 [chloroplast]
   Genes: ATIshikawa_CG10010 and ATIshikawa_CG10200 and ATIshikawa_CG10300 and ATIshikawa_CG11170 and ATIshikawa_CG11460 and ATIshikawa_CG11470 and ATIshikawa_1G15610 and ATIshikawa_1G42930 and ATIshikawa_1G60460 and ATIshikawa_1G71010 and ATIshikawa_2G14360 and ATIshikawa_2G29790 and ATIshikawa_3G30240 and ATIshikawa_4G28850 and ATIshikawa_5G64990 and AtCg00070 and AtCg00080 and AtCg00220 and AtCg00300 and AtCg00550 and AtCg00560 and AtCg00570 and AtCg00690 and AtCg00700

1202. photosystem II (PSII_h_EXP_91), EC 1.10.3.9
   2 H2O, water [chloroplast] + 4 H+, proton [chloroplast] + 4 Photon [chloroplast] + 2 Plastoquinone-9 [chloroplast] + 0.00586738 prot_G00210 [chloroplast] + 0.00847227 prot_G00221 [chloroplast] + 0.0043989 prot_G00256 [chloroplast] + 0.00851752 prot_G00338 [chloroplast] + 0.00354605 prot_G00504 [chloroplast] + 0.00411388 prot_G00621 [chloroplast] + 0.00334461 prot_G00713 [chloroplast] + 0.00721216 prot_G01132 [chloroplast] + 0.0106338 prot_G01526 [chloroplast] + 0.0170967 prot_G01548 [chloroplast] + 0.0033811 prot_G01624 [chloroplast] + 0.00330264 prot_G01630 [chloroplast] + 0.0254391 prot_G01638 [chloroplast] + 0.0112498 prot_G01666 [chloroplast] + 0.0118793 prot_G01703 [chloroplast] + 0.00150243 prot_P56781 [chloroplast] + 0.0025454 prot_P56782 [chloroplast] + 0.00239724 prot_P56790 [chloroplast] + 0.00163125 prot_P60129 [chloroplast] + 0.00139477 prot_P61839 [chloroplast] + 0.00161446 prot_P62095 [chloroplast] + 0.00152104 prot_P62100 [chloroplast] + 0.00138054 prot_P62109 [chloroplast] + 0.00172321 prot_P62113 [chloroplast] => O2, oxygen [chloroplast] + 4 H+, proton [thylakoidLumen] + 2 Plastoquinol-9 [chloroplast]
   Genes: ATIshikawa_CG10140 and ATIshikawa_CG10200 and ATIshikawa_CG10440 and ATIshikawa_CG11170 and ATIshikawa_CG11190 and ATIshikawa_CG11460 and ATIshikawa_1G15610 and ATIshikawa_1G42930 and ATIshikawa_1G60460 and ATIshikawa_1G71010 and ATIshikawa_2G14360 and ATIshikawa_2G29790 and ATIshikawa_3G30240 and ATIshikawa_4G28850 and ATIshikawa_5G64990 and AtCg00070 and AtCg00080 and AtCg00220 and AtCg00300 and AtCg00550 and AtCg00560 and AtCg00570 and AtCg00690 and AtCg00700

1203. photosystem II (PSII_h_EXP_92), EC 1.10.3.9
   2 H2O, water [chloroplast] + 4 H+, proton [chloroplast] + 4 Photon [chloroplast] + 2 Plastoquinone-9 [chloroplast] + 0.00586738 prot_G00210 [chloroplast] + 0.00847227 prot_G00221 [chloroplast] + 0.0043989 prot_G00256 [chloroplast] + 0.00851752 prot_G00338 [chloroplast] + 0.00354605 prot_G00504 [chloroplast] + 0.00411388 prot_G00621 [chloroplast] + 0.00334461 prot_G00713 [chloroplast] + 0.00721216 prot_G01132 [chloroplast] + 0.0106338 prot_G01526 [chloroplast] + 0.0033811 prot_G01571 [chloroplast] + 0.00330264 prot_G01630 [chloroplast] + 0.0254391 prot_G01638 [chloroplast] + 0.0112498 prot_G01666 [chloroplast] + 0.0170967 prot_G01700 [chloroplast] + 0.0118793 prot_G01703 [chloroplast] + 0.00150243 prot_P56781 [chloroplast] + 0.0025454 prot_P56782 [chloroplast] + 0.00239724 prot_P56790 [chloroplast] + 0.00163125 prot_P60129 [chloroplast] + 0.00139477 prot_P61839 [chloroplast] + 0.00161446 prot_P62095 [chloroplast] + 0.00152104 prot_P62100 [chloroplast] + 0.00138054 prot_P62109 [chloroplast] + 0.00172321 prot_P62113 [chloroplast] => O2, oxygen [chloroplast] + 4 H+, proton [thylakoidLumen] + 2 Plastoquinol-9 [chloroplast]
   Genes: ATIshikawa_CG10140 and ATIshikawa_CG10200 and ATIshikawa_CG10440 and ATIshikawa_CG11170 and ATIshikawa_CG11180 and ATIshikawa_CG11470 and ATIshikawa_1G15610 and ATIshikawa_1G42930 and ATIshikawa_1G60460 and ATIshikawa_1G71010 and ATIshikawa_2G14360 and ATIshikawa_2G29790 and ATIshikawa_3G30240 and ATIshikawa_4G28850 and ATIshikawa_5G64990 and AtCg00070 and AtCg00080 and AtCg00220 and AtCg00300 and AtCg00550 and AtCg00560 and AtCg00570 and AtCg00690 and AtCg00700

1204. photosystem II (PSII_h_EXP_93), EC 1.10.3.9
   2 H2O, water [chloroplast] + 4 H+, proton [chloroplast] + 4 Photon [chloroplast] + 2 Plastoquinone-9 [chloroplast] + 0.00586738 prot_G00210 [chloroplast] + 0.00847227 prot_G00221 [chloroplast] + 0.0043989 prot_G00256 [chloroplast] + 0.00851752 prot_G00338 [chloroplast] + 0.00354605 prot_G00504 [chloroplast] + 0.00411388 prot_G00621 [chloroplast] + 0.00334461 prot_G00713 [chloroplast] + 0.00721216 prot_G01132 [chloroplast] + 0.0106338 prot_G01526 [chloroplast] + 0.0118793 prot_G01573 [chloroplast] + 0.0033811 prot_G01624 [chloroplast] + 0.00330264 prot_G01630 [chloroplast] + 0.0254391 prot_G01638 [chloroplast] + 0.0170967 prot_G01661 [chloroplast] + 0.0112498 prot_G01666 [chloroplast] + 0.00150243 prot_P56781 [chloroplast] + 0.0025454 prot_P56782 [chloroplast] + 0.00239724 prot_P56790 [chloroplast] + 0.00163125 prot_P60129 [chloroplast] + 0.00139477 prot_P61839 [chloroplast] + 0.00161446 prot_P62095 [chloroplast] + 0.00152104 prot_P62100 [chloroplast] + 0.00138054 prot_P62109 [chloroplast] + 0.00172321 prot_P62113 [chloroplast] => O2, oxygen [chloroplast] + 4 H+, proton [thylakoidLumen] + 2 Plastoquinol-9 [chloroplast]
   Genes: ATIshikawa_CG10200 and ATIshikawa_CG10250 and ATIshikawa_CG10440 and ATIshikawa_CG11170 and ATIshikawa_CG11190 and ATIshikawa_CG11340 and ATIshikawa_1G15610 and ATIshikawa_1G42930 and ATIshikawa_1G60460 and ATIshikawa_1G71010 and ATIshikawa_2G14360 and ATIshikawa_2G29790 and ATIshikawa_3G30240 and ATIshikawa_4G28850 and ATIshikawa_5G64990 and AtCg00070 and AtCg00080 and AtCg00220 and AtCg00300 and AtCg00550 and AtCg00560 and AtCg00570 and AtCg00690 and AtCg00700

1205. photosystem II (PSII_h_EXP_94), EC 1.10.3.9
   2 H2O, water [chloroplast] + 4 H+, proton [chloroplast] + 4 Photon [chloroplast] + 2 Plastoquinone-9 [chloroplast] + 0.00586738 prot_G00210 [chloroplast] + 0.00847227 prot_G00221 [chloroplast] + 0.0043989 prot_G00256 [chloroplast] + 0.00851752 prot_G00338 [chloroplast] + 0.00354605 prot_G00504 [chloroplast] + 0.00411388 prot_G00621 [chloroplast] + 0.00334461 prot_G00713 [chloroplast] + 0.00721216 prot_G01132 [chloroplast] + 0.0106338 prot_G01526 [chloroplast] + 0.0118793 prot_G01573 [chloroplast] + 0.00330264 prot_G01630 [chloroplast] + 0.0254391 prot_G01638 [chloroplast] + 0.0112498 prot_G01666 [chloroplast] + 0.0170967 prot_G01700 [chloroplast] + 0.0033811 prot_G01706 [chloroplast] + 0.00150243 prot_P56781 [chloroplast] + 0.0025454 prot_P56782 [chloroplast] + 0.00239724 prot_P56790 [chloroplast] + 0.00163125 prot_P60129 [chloroplast] + 0.00139477 prot_P61839 [chloroplast] + 0.00161446 prot_P62095 [chloroplast] + 0.00152104 prot_P62100 [chloroplast] + 0.00138054 prot_P62109 [chloroplast] + 0.00172321 prot_P62113 [chloroplast] => O2, oxygen [chloroplast] + 4 H+, proton [thylakoidLumen] + 2 Plastoquinol-9 [chloroplast]
   Genes: ATIshikawa_CG10200 and ATIshikawa_CG10250 and ATIshikawa_CG10440 and ATIshikawa_CG11170 and ATIshikawa_CG11180 and ATIshikawa_CG11350 and ATIshikawa_1G15610 and ATIshikawa_1G42930 and ATIshikawa_1G60460 and ATIshikawa_1G71010 and ATIshikawa_2G14360 and ATIshikawa_2G29790 and ATIshikawa_3G30240 and ATIshikawa_4G28850 and ATIshikawa_5G64990 and AtCg00070 and AtCg00080 and AtCg00220 and AtCg00300 and AtCg00550 and AtCg00560 and AtCg00570 and AtCg00690 and AtCg00700

1206. photosystem II (PSII_h_EXP_95), EC 1.10.3.9
   2 H2O, water [chloroplast] + 4 H+, proton [chloroplast] + 4 Photon [chloroplast] + 2 Plastoquinone-9 [chloroplast] + 0.00586738 prot_G00210 [chloroplast] + 0.00847227 prot_G00221 [chloroplast] + 0.0043989 prot_G00256 [chloroplast] + 0.00851752 prot_G00338 [chloroplast] + 0.00354605 prot_G00504 [chloroplast] + 0.00411388 prot_G00621 [chloroplast] + 0.00334461 prot_G00713 [chloroplast] + 0.00721216 prot_G01132 [chloroplast] + 0.0106338 prot_G01526 [chloroplast] + 0.0118793 prot_G01577 [chloroplast] + 0.00330264 prot_G01630 [chloroplast] + 0.0170967 prot_G01661 [chloroplast] + 0.0112498 prot_G01666 [chloroplast] + 0.0033811 prot_G01706 [chloroplast] + 0.0254697 prot_G01707 [chloroplast] + 0.00150243 prot_P56781 [chloroplast] + 0.0025454 prot_P56782 [chloroplast] + 0.00239724 prot_P56790 [chloroplast] + 0.00163125 prot_P60129 [chloroplast] + 0.00139477 prot_P61839 [chloroplast] + 0.00161446 prot_P62095 [chloroplast] + 0.00152104 prot_P62100 [chloroplast] + 0.00138054 prot_P62109 [chloroplast] + 0.00172321 prot_P62113 [chloroplast] => O2, oxygen [chloroplast] + 4 H+, proton [thylakoidLumen] + 2 Plastoquinol-9 [chloroplast]
   Genes: ATIshikawa_CG10010 and ATIshikawa_CG10200 and ATIshikawa_CG10510 and ATIshikawa_CG11170 and ATIshikawa_CG11340 and ATIshikawa_CG11350 and ATIshikawa_1G15610 and ATIshikawa_1G42930 and ATIshikawa_1G60460 and ATIshikawa_1G71010 and ATIshikawa_2G14360 and ATIshikawa_2G29790 and ATIshikawa_3G30240 and ATIshikawa_4G28850 and ATIshikawa_5G64990 and AtCg00070 and AtCg00080 and AtCg00220 and AtCg00300 and AtCg00550 and AtCg00560 and AtCg00570 and AtCg00690 and AtCg00700